A KEGG organism pathway
Organism: Acinetobacter radioresistens (Prokaryotes > Bacteria > other Gammaproteobacteria > Acinetobacter)
Genes are placed on KEGG's reference pathway by orthology. The organism may not use every step.
Only part of this genome's gene assignments is listed here. (part 1 of 2)

Reaction sequence 1
Step 1: Pyruvate <=> (S)-2-Acetolactate. (S)-2-Acetolactate + CO2 <=> 2 Pyruvate (R00226, EC 2.2.1.6). Catalysed by acetolactate synthase I/II/III large subunit: DOM24_02315, DOM24_08165; acetolactate synthase I/III small subunit: DOM24_02320.
Step 2: (S)-2-Acetolactate <=> 3-Hydroxy-3-methyl-2-oxobutanoic acid (R05071, EC 1.1.1.86). Catalysed by ketol-acid reductoisomerase: DOM24_02325.
Step 3: 3-Hydroxy-3-methyl-2-oxobutanoic acid <=> (R)-2,3-Dihydroxy-3-methylbutanoate. (R)-2,3-Dihydroxy-3-methylbutanoate + NADP+ <=> 3-Hydroxy-3-methyl-2-oxobutanoic acid + NADPH + H+ (R04440, EC 1.1.1.86). Catalysed by ketol-acid reductoisomerase: DOM24_02325.
- Alternative to steps 2-3: (S)-2-Acetolactate => (R)-2,3-Dihydroxy-3-methylbutanoate. (R)-2,3-Dihydroxy-3-methylbutanoate + NADP+ <=> (S)-2-Acetolactate + NADPH + H+ (R04439, EC 1.1.1.86). Catalysed by ketol-acid reductoisomerase: DOM24_02325.
Step 4: (R)-2,3-Dihydroxy-3-methylbutanoate <=> 3-Methyl-2-oxobutanoic acid. (R)-2,3-Dihydroxy-3-methylbutanoate <=> 3-Methyl-2-oxobutanoic acid + H2O (R04441, EC 4.2.1.9). Catalysed by dihydroxy-acid dehydratase: ilvD (DOM24_14240).
Step 5: 3-Methyl-2-oxobutanoic acid <=> L-Valine. L-Valine + 2-Oxoglutarate <=> 3-Methyl-2-oxobutanoic acid + L-Glutamate (R01214, EC 2.6.1.42). Catalysed by branched-chain amino acid aminotransferase: DOM24_02190.
Step 6: New starting compound: 2-Oxobutanoate <=> (S)-2-Aceto-2-hydroxybutanoate. Pyruvate + 2-Oxobutanoate <=> (S)-2-Aceto-2-hydroxybutanoate + CO2 (R08648, EC 2.2.1.6). Catalysed by acetolactate synthase I/II/III large subunit: DOM24_02315, DOM24_08165; acetolactate synthase I/III small subunit: DOM24_02320.
Step 7: (S)-2-Aceto-2-hydroxybutanoate <=> (R)-3-Hydroxy-3-methyl-2-oxopentanoate (R05069, EC 1.1.1.86). Catalysed by ketol-acid reductoisomerase: DOM24_02325.
Step 8: (R)-3-Hydroxy-3-methyl-2-oxopentanoate <=> (R)-2,3-Dihydroxy-3-methylpentanoate. (R)-2,3-Dihydroxy-3-methylpentanoate + NADP+ <=> (R)-3-Hydroxy-3-methyl-2-oxopentanoate + NADPH + H+ (R05068, EC 1.1.1.86). Catalysed by ketol-acid reductoisomerase: DOM24_02325.
Step 9: (R)-2,3-Dihydroxy-3-methylpentanoate <=> (S)-3-Methyl-2-oxopentanoic acid. (R)-2,3-Dihydroxy-3-methylpentanoate <=> (S)-3-Methyl-2-oxopentanoic acid + H2O (R05070, EC 4.2.1.9). Catalysed by dihydroxy-acid dehydratase: ilvD.
Step 10: (S)-3-Methyl-2-oxopentanoic acid <=> L-Isoleucine. L-Isoleucine + 2-Oxoglutarate <=> (S)-3-Methyl-2-oxopentanoic acid + L-Glutamate (R02199, EC 2.6.1.42). Catalysed by branched-chain amino acid aminotransferase: DOM24_02190.

Reaction sequence 2 (genes listed for only part of it)
Step 1: 5-Phospho-alpha-D-ribose 1-diphosphate <=> 1-(5-Phospho-D-ribosyl)-ATP. 1-(5-Phospho-D-ribosyl)-ATP + Diphosphate <=> ATP + 5-Phospho-alpha-D-ribose 1-diphosphate (R01071, EC 2.4.2.17). Catalysed by ATP phosphoribosyltransferase: DOM24_12075.
Step 2: 1-(5-Phospho-D-ribosyl)-ATP <=> Phosphoribosyl-AMP. 1-(5-Phospho-D-ribosyl)-ATP + H2O <=> Phosphoribosyl-AMP + Diphosphate (R04035, EC 3.6.1.31). Catalysed by phosphoribosyl-AMP cyclohydrolase / phosphoribosyl-ATP pyrophosphohydrolase: DOM24_01285.
Step 3: Phosphoribosyl-AMP <=> 5-(5-Phospho-D-ribosylaminoformimino)-1-(5-phosphoribosyl)-imidazole-4-carboxamide. Phosphoribosyl-AMP + H2O <=> 5-(5-Phospho-D-ribosylaminoformimino)-1-(5-phosphoribosyl)-imidazole-4-carboxamide (R04037, EC 3.5.4.19). Catalysed by phosphoribosyl-AMP cyclohydrolase / phosphoribosyl-ATP pyrophosphohydrolase: DOM24_01285.
Step 4: 5-(5-Phospho-D-ribosylaminoformimino)-1-(5-phosphoribosyl)-imidazole-4-carboxamide <=> N-(5'-Phospho-D-1'-ribulosylformimino)-5-amino-1-(5''-phospho-D-ribosyl)-4-imidazolecarboxamide (R04640, EC 5.3.1.16). Catalysed by phosphoribosylformimino-5-aminoimidazole carboxamide ribotide isomerase: DOM24_13410.
Step 5: N-(5'-Phospho-D-1'-ribulosylformimino)-5-amino-1-(5''-phospho-D-ribosyl)-4-imidazolecarboxamide <=> D-erythro-1-(Imidazol-4-yl)glycerol 3-phosphate. N-(5'-Phospho-D-1'-ribulosylformimino)-5-amino-1-(5''-phospho-D-ribosyl)-4-imidazolecarboxamide + L-Glutamine <=> D-erythro-1-(Imidazol-4-yl)glycerol 3-phosphate + 1-(5'-Phosphoribosyl)-5-amino-4-imidazolecarboxamide + L-Glutamate (R04558, EC 4.3.2.10). Catalysed by imidazole glycerol-phosphate synthase subunit HisF: DOM24_13435; imidazole glycerol-phosphate synthase subunit HisH: DOM24_13395.
Step 6: D-erythro-1-(Imidazol-4-yl)glycerol 3-phosphate <=> 3-(Imidazol-4-yl)-2-oxopropyl phosphate. D-erythro-1-(Imidazol-4-yl)glycerol 3-phosphate <=> 3-(Imidazol-4-yl)-2-oxopropyl phosphate + H2O (R03457, EC 4.2.1.19). Catalysed by imidazoleglycerol-phosphate dehydratase: DOM24_13390.
Step 7: 3-(Imidazol-4-yl)-2-oxopropyl phosphate <=> L-Histidinol phosphate. L-Histidinol phosphate + 2-Oxoglutarate <=> 3-(Imidazol-4-yl)-2-oxopropyl phosphate + L-Glutamate (R03243, EC 2.6.1.9). Catalysed by histidinol-phosphate aminotransferase: DOM24_12065.
Step 8: L-Histidinol phosphate <=> L-Histidinol. Reaction R03013.
Step 9: L-Histidinol <=> L-Histidinal. L-Histidinol + NAD+ <=> L-Histidinal + NADH + H+ (R03012, EC 1.1.1.23). Catalysed by histidinol dehydrogenase: hisD (DOM24_12070).
Step 10: L-Histidinal <=> L-Histidine. L-Histidinal + H2O + NAD+ <=> L-Histidine + NADH + H+ (R01163, EC 1.1.1.23). Catalysed by histidinol dehydrogenase: hisD.

Reaction sequence 3
Step 1: L-Glutamate <=> L-Glutamyl-tRNA(Glu). tRNA(Glu) + L-Glutamate + ATP <=> L-Glutamyl-tRNA(Glu) + Diphosphate + AMP (R05578, EC 6.1.1.17). Catalysed by glutamyl-tRNA synthetase: DOM24_13300.
Step 2: L-Glutamyl-tRNA(Glu) <=> (S)-4-Amino-5-oxopentanoate. L-Glutamyl-tRNA(Glu) + NADPH + H+ <=> (S)-4-Amino-5-oxopentanoate + tRNA(Glu) + NADP+ (R04109, EC 1.2.1.70). Catalysed by glutamyl-tRNA reductase: DOM24_03390.
Step 3: (S)-4-Amino-5-oxopentanoate <=> 5-Aminolevulinate. 5-Aminolevulinate <=> (S)-4-Amino-5-oxopentanoate (R02272, EC 5.4.3.8). Catalysed by glutamate-1-semialdehyde 2,1-aminomutase: hemL (DOM24_04300).
Step 4: 5-Aminolevulinate <=> Porphobilinogen. 2 5-Aminolevulinate <=> Porphobilinogen + 2 H2O (R00036, EC 4.2.1.24). Catalysed by porphobilinogen synthase: DOM24_11065.
Step 5: Porphobilinogen <=> Hydroxymethylbilane. 4 Porphobilinogen + H2O <=> Hydroxymethylbilane + 4 Ammonia (R00084, EC 2.5.1.61). Catalysed by hydroxymethylbilane synthase: DOM24_00905.
Step 6: Hydroxymethylbilane <=> Uroporphyrinogen III. Hydroxymethylbilane <=> Uroporphyrinogen III + H2O (R03165, EC 4.2.1.75). Catalysed by uroporphyrinogen-III synthase: DOM24_00910.
Step 7: Uroporphyrinogen III <=> Coproporphyrinogen III. Uroporphyrinogen III <=> Coproporphyrinogen III + 4 CO2 (R03197, EC 4.1.1.37). Catalysed by uroporphyrinogen decarboxylase: DOM24_04065.
Step 8: Coproporphyrinogen III <=> Protoporphyrinogen IX. Coproporphyrinogen III + Oxygen <=> Protoporphyrinogen IX + 2 CO2 + 2 H2O (R03220, EC 1.3.3.3). Catalysed by coproporphyrinogen III oxidase: DOM24_12865.
Step 9: Protoporphyrinogen IX => Protoporphyrin. Protoporphyrinogen IX + 3 Acceptor <=> Protoporphyrin + 3 Reduced acceptor (R12605, EC 1.3.99.-). Catalysed by protoporphyrinogen IX oxidase: hemJ (DOM24_11255).
Step 10: Protoporphyrin <=> Heme. Protoporphyrin + Fe2+ <=> Heme + 2 H+ (R00310, EC 4.98.1.1). Catalysed by protoporphyrin/coproporphyrin ferrochelatase: DOM24_01440.

Reaction sequence 4
Step 1: L-Glutamyl-tRNA(Glu) <=> (S)-4-Amino-5-oxopentanoate. Reaction R04109 (DOM24_03390), as in step 2 of reaction sequence 3.
Step 2: (S)-4-Amino-5-oxopentanoate <=> 5-Aminolevulinate. Reaction R02272 (hemL), as in step 3 of reaction sequence 3.
Step 3: 5-Aminolevulinate <=> Porphobilinogen. Reaction R00036 (DOM24_11065), as in step 4 of reaction sequence 3.
Step 4: Porphobilinogen <=> Hydroxymethylbilane. Reaction R00084 (DOM24_00905), as in step 5 of reaction sequence 3.
Step 5: Hydroxymethylbilane <=> Uroporphyrinogen III. Reaction R03165 (DOM24_00910), as in step 6 of reaction sequence 3.
Step 6: Uroporphyrinogen III <=> Precorrin 2. 2 S-Adenosyl-L-methionine + Uroporphyrinogen III <=> 2 S-Adenosyl-L-homocysteine + Precorrin 2 (R03194, EC 2.1.1.107). Catalysed by uroporphyrin-III C-methyltransferase / precorrin-2 dehydrogenase / sirohydrochlorin ferrochelatase: cobA (DOM24_03260).
Step 7: Precorrin 2 <=> Sirohydrochlorin. Precorrin 2 + NAD+ <=> Sirohydrochlorin + NADH + H+ (R03947, EC 1.3.1.76). Catalysed by uroporphyrin-III C-methyltransferase / precorrin-2 dehydrogenase / sirohydrochlorin ferrochelatase: cobA.
Step 8: Sirohydrochlorin <=> Siroheme. Siroheme + 2 H+ <=> Fe2+ + Sirohydrochlorin (R02864, EC 4.99.1.4). Catalysed by uroporphyrin-III C-methyltransferase / precorrin-2 dehydrogenase / sirohydrochlorin ferrochelatase: cobA.

Reaction sequence 5
Step 1: Phosphoenolpyruvate + D-Erythrose 4-phosphate <=> 2-Dehydro-3-deoxy-D-arabino-heptonate 7-phosphate. Phosphoenolpyruvate + D-Erythrose 4-phosphate + H2O <=> 2-Dehydro-3-deoxy-D-arabino-heptonate 7-phosphate + Orthophosphate (R01826, EC 2.5.1.54). Catalysed by 3-deoxy-7-phosphoheptulonate synthase: DOM24_06540, DOM24_07415.
Step 2: 2-Dehydro-3-deoxy-D-arabino-heptonate 7-phosphate <=> 3-Dehydroquinate. 2-Dehydro-3-deoxy-D-arabino-heptonate 7-phosphate <=> 3-Dehydroquinate + Orthophosphate (R03083, EC 4.2.3.4). Catalysed by 3-dehydroquinate synthase: DOM24_13215.
Step 3: 3-Dehydroquinate <=> 3-Dehydroshikimate. 3-Dehydroquinate <=> 3-Dehydroshikimate + H2O (R03084, EC 4.2.1.10). Catalysed by 3-dehydroquinate dehydratase II: aroQ (DOM24_06040).
Step 4: 3-Dehydroshikimate <=> Shikimate. Shikimate + NADP+ <=> 3-Dehydroshikimate + NADPH + H+ (R02413, EC 1.1.1.25). Catalysed by shikimate dehydrogenase: DOM24_12875.
Step 5: Shikimate <=> Shikimate 3-phosphate. ATP + Shikimate <=> ADP + Shikimate 3-phosphate (R02412, EC 2.7.1.71). Catalysed by shikimate kinase: DOM24_13220.
Step 6: Shikimate 3-phosphate <=> 5-O-(1-Carboxyvinyl)-3-phosphoshikimate. Phosphoenolpyruvate + Shikimate 3-phosphate <=> Orthophosphate + 5-O-(1-Carboxyvinyl)-3-phosphoshikimate (R03460, EC 2.5.1.19). Catalysed by cyclohexadieny/prephenate dehydrogenase / 3-phosphoshikimate 1-carboxyvinyltransferase: DOM24_08860.
Step 7: 5-O-(1-Carboxyvinyl)-3-phosphoshikimate <=> Chorismate. 5-O-(1-Carboxyvinyl)-3-phosphoshikimate <=> Chorismate + Orthophosphate (R01714, EC 4.2.3.5). Catalysed by chorismate synthase: DOM24_05895.

Reaction sequence 6
Step 1: Chorismate <=> Anthranilate. Chorismate + Ammonia <=> Anthranilate + Pyruvate + H2O (R00985, EC 4.1.3.27). Catalysed by anthranilate synthase component I: trpE (DOM24_00960); anthranilate synthase component II: DOM24_04110. Alternatively: Chorismate + L-Glutamine <=> Anthranilate + Pyruvate + L-Glutamate (R00986, EC 4.1.3.27). Catalysed by anthranilate synthase component I: trpE; anthranilate synthase component II: DOM24_04110.
Step 2: Anthranilate <=> N-(5-Phospho-D-ribosyl)anthranilate. N-(5-Phospho-D-ribosyl)anthranilate + Diphosphate <=> Anthranilate + 5-Phospho-alpha-D-ribose 1-diphosphate (R01073, EC 2.4.2.18). Catalysed by anthranilate phosphoribosyltransferase: trpD (DOM24_04105).
Step 3: N-(5-Phospho-D-ribosyl)anthranilate <=> 1-(2-Carboxyphenylamino)-1-deoxy-D-ribulose 5-phosphate (R03509, EC 5.3.1.24). Catalysed by phosphoribosylanthranilate isomerase: DOM24_12225.
Step 4: 1-(2-Carboxyphenylamino)-1-deoxy-D-ribulose 5-phosphate <=> Indoleglycerol phosphate. 1-(2-Carboxyphenylamino)-1-deoxy-D-ribulose 5-phosphate <=> Indoleglycerol phosphate + CO2 + H2O (R03508, EC 4.1.1.48). Catalysed by indole-3-glycerol phosphate synthase: DOM24_04100.
Step 5: Indoleglycerol phosphate <=> L-Tryptophan. L-Serine + Indoleglycerol phosphate <=> L-Tryptophan + D-Glyceraldehyde 3-phosphate + H2O (R02722, EC 4.2.1.20). Catalysed by tryptophan synthase alpha chain: DOM24_12190; tryptophan synthase beta chain: trpB (DOM24_07230), trpB (DOM24_12220).

Reaction sequence 7
Step 1: Acetyl-CoA + Oxaloacetate <=> Citrate. Citrate + CoA <=> Acetyl-CoA + H2O + Oxaloacetate (R00351, EC 2.3.3.1, 2.3.3.5). Catalysed by citrate synthase: gltA (DOM24_03465); 2-methylcitrate synthase: DOM24_05645.
Step 2: Citrate <=> cis-Aconitate. Citrate <=> cis-Aconitate + H2O (R01325, EC 4.2.1.3). Catalysed by aconitate hydratase: acnA (DOM24_02355); aconitate hydratase 2 / 2-methylisocitrate dehydratase: DOM24_05150.
Step 3: cis-Aconitate <=> Isocitrate. Isocitrate <=> cis-Aconitate + H2O (R01900, EC 4.2.1.3). Catalysed by aconitate hydratase: acnA; aconitate hydratase 2 / 2-methylisocitrate dehydratase: DOM24_05150.
Step 4: Isocitrate <=> Glyoxylate. Isocitrate <=> Succinate + Glyoxylate (R00479, EC 4.1.3.1). Catalysed by isocitrate/methylisocitrate lyase: DOM24_10150.
Step 5: Acetyl-CoA + Glyoxylate <=> (S)-Malate. (S)-Malate + CoA <=> Acetyl-CoA + H2O + Glyoxylate (R00472, EC 2.3.3.9). Catalysed by malate synthase: DOM24_05430.
Step 6: (S)-Malate <=> Oxaloacetate. (S)-Malate + NAD+ <=> Oxaloacetate + NADH + H+ (R00342, EC 1.1.1.37). Catalysed by malate dehydrogenase: DOM24_12455.

Reaction sequence 8
Step 1: L-Aspartate <=> 4-Phospho-L-aspartate. ATP + L-Aspartate <=> ADP + 4-Phospho-L-aspartate (R00480, EC 2.7.2.4). Catalysed by aspartate kinase: DOM24_04615.
Step 2: 4-Phospho-L-aspartate <=> L-Aspartate 4-semialdehyde. L-Aspartate 4-semialdehyde + Orthophosphate + NADP+ <=> 4-Phospho-L-aspartate + NADPH + H+ (R02291, EC 1.2.1.11). Catalysed by aspartate-semialdehyde dehydrogenase: asd (DOM24_01750).
Step 3: L-Aspartate 4-semialdehyde <=> L-Homoserine. L-Homoserine + NAD+ <=> L-Aspartate 4-semialdehyde + NADH + H+ (R01773, EC 1.1.1.3). Catalysed by homoserine dehydrogenase: DOM24_00800. Alternatively: L-Homoserine + NADP+ <=> L-Aspartate 4-semialdehyde + NADPH + H+ (R01775, EC 1.1.1.3). Catalysed by homoserine dehydrogenase: DOM24_00800.
Step 4: L-Homoserine <=> O-Phospho-L-homoserine. ATP + L-Homoserine <=> ADP + O-Phospho-L-homoserine (R01771, EC 2.7.1.39). Catalysed by phosphoserine / homoserine phosphotransferase: DOM24_03000; homoserine kinase type II: DOM24_13430.
Step 5: O-Phospho-L-homoserine <=> L-Threonine. O-Phospho-L-homoserine + H2O <=> L-Threonine + Orthophosphate (R01466, EC 4.2.3.1). Catalysed by threonine synthase: DOM24_00795.

Reaction sequence 9
Step 1: 3-Methyl-2-oxobutanoic acid + Acetyl-CoA <=> alpha-Isopropylmalate. alpha-Isopropylmalate + CoA <=> Acetyl-CoA + 3-Methyl-2-oxobutanoic acid + H2O (R01213, EC 2.3.3.13). Catalysed by 2-isopropylmalate synthase: leuA (DOM24_01990).
Step 2: alpha-Isopropylmalate <=> (2R,3S)-3-Isopropylmalate. alpha-Isopropylmalate <=> 2-Isopropylmaleate + H2O (R03968, EC 4.2.1.33). Catalysed by 3-isopropylmalate/(R)-2-methylmalate dehydratase large subunit: leuC (DOM24_01695); 3-isopropylmalate/(R)-2-methylmalate dehydratase small subunit: leuD (DOM24_01700). Then: (2R,3S)-3-Isopropylmalate <=> 2-Isopropylmaleate + H2O (R04001, EC 4.2.1.33). Catalysed by 3-isopropylmalate/(R)-2-methylmalate dehydratase large subunit: leuC; 3-isopropylmalate/(R)-2-methylmalate dehydratase small subunit: leuD.
Step 3: (2R,3S)-3-Isopropylmalate => 4-Methyl-2-oxopentanoate. (2R,3S)-3-Isopropylmalate + NAD+ <=> (2S)-2-Isopropyl-3-oxosuccinate + NADH + H+ (R04426, EC 1.1.1.85). Catalysed by 3-isopropylmalate dehydrogenase: leuB (DOM24_01710). Then: 4-Methyl-2-oxopentanoate + CO2 <=> (2S)-2-Isopropyl-3-oxosuccinate (R01652). Non-enzymatic.

Reaction sequence 10
Step 1: Chorismate <=> Prephenate (R01715, EC 5.4.99.5). Catalysed by chorismate mutase / prephenate dehydratase: DOM24_08865.
Step 2: Prephenate <=> Phenylpyruvate. Prephenate <=> Phenylpyruvate + H2O + CO2 (R01373, EC 4.2.1.51). Catalysed by chorismate mutase / prephenate dehydratase: DOM24_08865.
Step 3: Phenylpyruvate <=> L-Phenylalanine. L-Phenylalanine + 2-Oxoglutarate <=> Phenylpyruvate + L-Glutamate (R00694, EC 2.6.1.1, 2.6.1.57, 2.6.1.9). Catalysed by aspartate aminotransferase: DOM24_09280; histidinol-phosphate aminotransferase: DOM24_12065; aromatic-amino-acid transaminase: DOM24_06520.

Reaction sequence 11
Step 1: Chorismate <=> Prephenate. Reaction R01715 (DOM24_08865), as in step 1 of reaction sequence 10.
Step 2: Prephenate <=> L-Arogenate. Oxaloacetate + L-Arogenate <=> L-Aspartate + Prephenate (R01731, EC 2.6.1.57). Catalysed by aromatic-amino-acid transaminase: DOM24_06520.
Step 3: L-Arogenate <=> L-Tyrosine. L-Arogenate + NAD+ <=> L-Tyrosine + CO2 + NADH + H+ (R00732, EC 1.3.1.43). Catalysed by cyclohexadieny/prephenate dehydrogenase / 3-phosphoshikimate 1-carboxyvinyltransferase: DOM24_08860.

Reaction sequence 12 (genes listed for only part of it)
Step 1: GTP <=> 2,5-Diamino-6-(5-phospho-D-ribosylamino)pyrimidin-4(3H)-one. GTP + 4 H2O <=> Formate + 2,5-Diamino-6-(5-phospho-D-ribosylamino)pyrimidin-4(3H)-one + 2 Orthophosphate (R00425, EC 3.5.4.25). Catalysed by GTP cyclohydrolase II: ribA (DOM24_12860); 3,4-dihydroxy 2-butanone 4-phosphate synthase / GTP cyclohydrolase II: ribB (DOM24_13940).
Step 2: 2,5-Diamino-6-(5-phospho-D-ribosylamino)pyrimidin-4(3H)-one <=> 5-Amino-6-(5'-phosphoribosylamino)uracil. 2,5-Diamino-6-(5-phospho-D-ribosylamino)pyrimidin-4(3H)-one + H2O <=> 5-Amino-6-(5'-phosphoribosylamino)uracil + Ammonia (R03459, EC 3.5.4.26). Catalysed by diaminohydroxyphosphoribosylaminopyrimidine deaminase / 5-amino-6-(5-phosphoribosylamino)uracil reductase: ribD (DOM24_00725).
Step 3: 5-Amino-6-(5'-phosphoribosylamino)uracil <=> 5-Amino-6-(5'-phospho-D-ribitylamino)uracil. 5-Amino-6-(5'-phospho-D-ribitylamino)uracil + NADP+ <=> 5-Amino-6-(5'-phosphoribosylamino)uracil + NADPH + H+ (R03458, EC 1.1.1.193). Catalysed by diaminohydroxyphosphoribosylaminopyrimidine deaminase / 5-amino-6-(5-phosphoribosylamino)uracil reductase: ribD.
Step 4: 5-Amino-6-(5'-phospho-D-ribitylamino)uracil <=> 5-Amino-6-(1-D-ribitylamino)uracil. Reaction R07280.
Step 5: New starting compound: D-Ribulose 5-phosphate <=> L-3,4-Dihydroxybutan-2-one 4-phosphate. D-Ribulose 5-phosphate <=> L-3,4-Dihydroxybutan-2-one 4-phosphate + Formate (R07281, EC 4.1.99.12). Catalysed by 3,4-dihydroxy 2-butanone 4-phosphate synthase: ribB (DOM24_03330); 3,4-dihydroxy 2-butanone 4-phosphate synthase / GTP cyclohydrolase II: ribB.
Step 6: 5-Amino-6-(1-D-ribitylamino)uracil + L-3,4-Dihydroxybutan-2-one 4-phosphate <=> 6,7-Dimethyl-8-(D-ribityl)lumazine. 5-Amino-6-(1-D-ribitylamino)uracil + L-3,4-Dihydroxybutan-2-one 4-phosphate <=> 6,7-Dimethyl-8-(D-ribityl)lumazine + 2 H2O + Orthophosphate (R04457, EC 2.5.1.78). Catalysed by 6,7-dimethyl-8-ribityllumazine synthase: DOM24_13945.
Step 7: 6,7-Dimethyl-8-(D-ribityl)lumazine <=> Riboflavin. 2 6,7-Dimethyl-8-(D-ribityl)lumazine <=> Riboflavin + 5-Amino-6-(1-D-ribitylamino)uracil (R00066, EC 2.5.1.9). Catalysed by riboflavin synthase: DOM24_00735.
Step 8: Riboflavin <=> FMN. ATP + Riboflavin <=> ADP + FMN (R00549, EC 2.7.1.26). Catalysed by riboflavin kinase / FMN adenylyltransferase: ribF (DOM24_00100).
Step 9: FMN <=> FAD. ATP + FMN <=> Diphosphate + FAD (R00161, EC 2.7.7.2). Catalysed by riboflavin kinase / FMN adenylyltransferase: ribF.

Reaction sequence 13 (genes listed for only part of it)
Step 1: D-Glyceraldehyde 3-phosphate + Pyruvate <=> 1-Deoxy-D-xylulose 5-phosphate. Pyruvate + D-Glyceraldehyde 3-phosphate <=> 1-Deoxy-D-xylulose 5-phosphate + CO2 (R05636, EC 2.2.1.7). Catalysed by 1-deoxy-D-xylulose-5-phosphate synthase: DOM24_12855.
Step 2: 1-Deoxy-D-xylulose 5-phosphate <=> 2-C-Methyl-D-erythritol 4-phosphate. 2-C-Methyl-D-erythritol 4-phosphate + NADP+ <=> 1-Deoxy-D-xylulose 5-phosphate + NADPH + H+ (R05688, EC 1.1.1.267). Catalysed by 1-deoxy-D-xylulose-5-phosphate reductoisomerase: DOM24_05690.
Step 3: 2-C-Methyl-D-erythritol 4-phosphate <=> 4-(Cytidine 5'-diphospho)-2-C-methyl-D-erythritol. 2-C-Methyl-D-erythritol 4-phosphate + CTP <=> 4-(Cytidine 5'-diphospho)-2-C-methyl-D-erythritol + Diphosphate (R05633, EC 2.7.7.60). Catalysed by 2-C-methyl-D-erythritol 4-phosphate cytidylyltransferase: DOM24_07440.
Step 4: 4-(Cytidine 5'-diphospho)-2-C-methyl-D-erythritol <=> 2-Phospho-4-(cytidine 5'-diphospho)-2-C-methyl-D-erythritol. 4-(Cytidine 5'-diphospho)-2-C-methyl-D-erythritol + ATP <=> 2-Phospho-4-(cytidine 5'-diphospho)-2-C-methyl-D-erythritol + ADP (R05634, EC 2.7.1.148). Catalysed by 4-diphosphocytidyl-2-C-methyl-D-erythritol kinase: DOM24_03375.
Step 5: 2-Phospho-4-(cytidine 5'-diphospho)-2-C-methyl-D-erythritol <=> 2-C-Methyl-D-erythritol 2,4-cyclodiphosphate. 2-Phospho-4-(cytidine 5'-diphospho)-2-C-methyl-D-erythritol <=> 2-C-Methyl-D-erythritol 2,4-cyclodiphosphate + CMP (R05637, EC 4.6.1.12). Catalysed by 2-C-methyl-D-erythritol 2,4-cyclodiphosphate synthase: DOM24_07425.
Step 6: 2-C-Methyl-D-erythritol 2,4-cyclodiphosphate <=> 1-Hydroxy-2-methyl-2-butenyl 4-diphosphate. 2-C-Methyl-D-erythritol 2,4-cyclodiphosphate + 2 Reduced ferredoxin <=> 1-Hydroxy-2-methyl-2-butenyl 4-diphosphate + H2O + 2 Oxidized ferredoxin (R08689, EC 1.17.7.1). Catalysed by (E)-4-hydroxy-3-methylbut-2-enyl-diphosphate synthase: DOM24_02110. Alternatively: 1-Hydroxy-2-methyl-2-butenyl 4-diphosphate + H2O + Oxidized flavodoxin <=> 2-C-Methyl-D-erythritol 2,4-cyclodiphosphate + Reduced flavodoxin (R10859, EC 1.17.7.3). Catalysed by (E)-4-hydroxy-3-methylbut-2-enyl-diphosphate synthase: DOM24_02110.
Step 7: 1-Hydroxy-2-methyl-2-butenyl 4-diphosphate <=> Isopentenyl diphosphate. 1-Hydroxy-2-methyl-2-butenyl 4-diphosphate + 2 Reduced ferredoxin + 2 H+ <=> Isopentenyl diphosphate + 2 Oxidized ferredoxin + H2O (R05884, EC 1.17.7.4). Catalysed by 4-hydroxy-3-methylbut-2-en-1-yl diphosphate reductase: DOM24_13100.
Step 8: Isopentenyl diphosphate <=> Dimethylallyl diphosphate. Reaction R01123.

Reaction sequence 14 (genes listed for only part of it)
Step 1: L-Aspartate <=> 4-Phospho-L-aspartate. Reaction R00480 (DOM24_04615), as in step 1 of reaction sequence 8.
Step 2: 4-Phospho-L-aspartate <=> L-Aspartate 4-semialdehyde. Reaction R02291 (asd), as in step 2 of reaction sequence 8.
Step 3: L-Aspartate 4-semialdehyde <=> (2S,4S)-4-Hydroxy-2,3,4,5-tetrahydrodipicolinate. L-Aspartate 4-semialdehyde + Pyruvate <=> (2S,4S)-4-Hydroxy-2,3,4,5-tetrahydrodipicolinate + H2O (R10147, EC 4.3.3.7). Catalysed by 4-hydroxy-tetrahydrodipicolinate synthase: DOM24_14055.
Step 4: (2S,4S)-4-Hydroxy-2,3,4,5-tetrahydrodipicolinate <=> 2,3,4,5-Tetrahydrodipicolinate. 2,3,4,5-Tetrahydrodipicolinate + NAD+ + H2O <=> (2S,4S)-4-Hydroxy-2,3,4,5-tetrahydrodipicolinate + NADH + H+ (R04198, EC 1.17.1.8). Catalysed by 4-hydroxy-tetrahydrodipicolinate reductase: DOM24_14175. Alternatively: 2,3,4,5-Tetrahydrodipicolinate + NADP+ + H2O <=> (2S,4S)-4-Hydroxy-2,3,4,5-tetrahydrodipicolinate + NADPH + H+ (R04199, EC 1.17.1.8). Catalysed by 4-hydroxy-tetrahydrodipicolinate reductase: DOM24_14175.
Step 5: 2,3,4,5-Tetrahydrodipicolinate <=> LL-2,6-Diaminoheptanedioate. Reaction R07613.
Step 6: LL-2,6-Diaminoheptanedioate <=> meso-2,6-Diaminoheptanedioate (R02735, EC 5.1.1.7). Catalysed by diaminopimelate epimerase: DOM24_09705.
Step 7: meso-2,6-Diaminoheptanedioate <=> L-Lysine. meso-2,6-Diaminoheptanedioate <=> L-Lysine + CO2 (R00451, EC 4.1.1.20). Catalysed by diaminopimelate decarboxylase: lysA (DOM24_09710).

Reaction sequence 15 (genes listed for only part of it)
Step 1: Chorismate <=> 4-Hydroxybenzoate. 4-Hydroxybenzoate + Pyruvate <=> Chorismate (R01302, EC 4.1.3.40). Catalysed by chorismate lyase: DOM24_04125.
Step 2: 4-Hydroxybenzoate + all-trans-Polyprenyl diphosphate <=> 4-Hydroxy-3-polyprenylbenzoate. all-trans-Polyprenyl diphosphate + 4-Hydroxybenzoate <=> 4-Hydroxy-3-polyprenylbenzoate + Diphosphate (R05000, EC 2.5.1.39). Catalysed by 4-hydroxybenzoate polyprenyltransferase: ubiA (DOM24_04130).
Step 3: 4-Hydroxy-3-polyprenylbenzoate <=> 2-Polyprenylphenol. Reaction R04985.
Step 4: 2-Polyprenylphenol <=> 2-Polyprenyl-6-hydroxyphenol. 2-Polyprenylphenol + NADPH + H+ + Oxygen <=> 2-Polyprenyl-6-hydroxyphenol + NADP+ + H2O (R08768, EC 1.14.13.240). Catalysed by 2-polyprenylphenol 6-hydroxylase: DOM24_09975.
Step 5: 2-Polyprenyl-6-hydroxyphenol <=> 2-Polyprenyl-6-methoxyphenol. 2-Polyprenyl-6-hydroxyphenol + S-Adenosyl-L-methionine <=> 2-Polyprenyl-6-methoxyphenol + S-Adenosyl-L-homocysteine (R08769, EC 2.1.1.222). Catalysed by 2-polyprenyl-6-hydroxyphenyl methylase / 3-demethylubiquinone-9 3-methyltransferase: DOM24_00170.
Step 6: 2-Polyprenyl-6-methoxyphenol <=> 2-Methoxy-6-all-trans-polyprenyl-1,4-benzoquinol. Reaction R12658.
Step 7: 2-Methoxy-6-all-trans-polyprenyl-1,4-benzoquinol <=> 5-Methoxy-2-methyl-3-(all-trans-polyprenyl)benzene-1,4-diol. S-Adenosyl-L-methionine + 2-Methoxy-6-all-trans-polyprenyl-1,4-benzoquinol <=> S-Adenosyl-L-homocysteine + 5-Methoxy-2-methyl-3-(all-trans-polyprenyl)benzene-1,4-diol (R09737, EC 2.1.1.201). Catalysed by demethylmenaquinone methyltransferase / 2-methoxy-6-polyprenyl-1,4-benzoquinol methylase: DOM24_01300.
Step 8: 5-Methoxy-2-methyl-3-(all-trans-polyprenyl)benzene-1,4-diol <=> 3-Demethylubiquinol. 5-Methoxy-2-methyl-3-(all-trans-polyprenyl)benzene-1,4-diol + Reduced acceptor + Oxygen <=> 3-Demethylubiquinol + Acceptor + H2O (R12067, EC 1.14.99.60). Catalysed by 3-demethoxyubiquinol 3-hydroxylase: DOM24_05120.
Step 9: 3-Demethylubiquinol <=> Ubiquinol. S-Adenosyl-L-methionine + 3-Demethylubiquinol <=> S-Adenosyl-L-homocysteine + Ubiquinol (R12657, EC 2.1.1.64). Catalysed by 2-polyprenyl-6-hydroxyphenyl methylase / 3-demethylubiquinone-9 3-methyltransferase: DOM24_00170.

Reaction sequence 16 (genes listed for only part of it)
Step 1: Ammonia <=> L-Glutamine. ATP + L-Glutamate + Ammonia <=> ADP + Orthophosphate + L-Glutamine (R00253, EC 6.3.1.2). Catalysed by glutamine synthetase: glnA (DOM24_04115).
Step 2: L-Glutamine <=> Carbamoyl phosphate. 2 ATP + L-Glutamine + HCO3- + H2O <=> 2 ADP + Orthophosphate + L-Glutamate + Carbamoyl phosphate (R00575, EC 6.3.5.5). Catalysed by carbamoyl-phosphate synthase large subunit: carB (DOM24_03630); carbamoyl-phosphate synthase small subunit: DOM24_03635.
Step 3: Carbamoyl phosphate <=> L-Citrulline. Carbamoyl phosphate + L-Ornithine <=> Orthophosphate + L-Citrulline (R01398, EC 2.1.3.3). Catalysed by ornithine carbamoyltransferase: argF (DOM24_05630).
Step 4: L-Citrulline <=> N-(L-Arginino)succinate. ATP + L-Citrulline + L-Aspartate <=> AMP + Diphosphate + N-(L-Arginino)succinate (R01954, EC 6.3.4.5). Catalysed by argininosuccinate synthase: DOM24_09850.
Step 5: N-(L-Arginino)succinate <=> L-Arginine. N-(L-Arginino)succinate <=> Fumarate + L-Arginine (R01086, EC 4.3.2.1). Catalysed by argininosuccinate lyase: argH (DOM24_00890).
Step 6: L-Arginine <=> CO2 + Ammonia. Reaction R13308.

Reaction sequence 17 (genes listed for only part of it)
Step 1: L-Valine <=> 3-Methyl-2-oxobutanoic acid. Reaction R01214 (DOM24_02190), as in step 5 of reaction sequence 1.
Step 2: 3-Methyl-2-oxobutanoic acid <=> 2-Dehydropantoate. 5,10-Methylenetetrahydrofolate + 3-Methyl-2-oxobutanoic acid + H2O <=> Tetrahydrofolate + 2-Dehydropantoate (R01226, EC 2.1.2.11). Catalysed by 3-methyl-2-oxobutanoate hydroxymethyltransferase: panB (DOM24_02470).
Step 3: 2-Dehydropantoate <=> (R)-Pantoate. Reaction R02472.
Step 4: New starting compound: L-Aspartate <=> beta-Alanine. L-Aspartate <=> beta-Alanine + CO2 (R00489, EC 4.1.1.11). Catalysed by aspartate 1-decarboxylase: DOM24_03335.
Step 5: (R)-Pantoate + beta-Alanine <=> Pantothenate. ATP + (R)-Pantoate + beta-Alanine <=> AMP + Diphosphate + Pantothenate (R02473, EC 6.3.2.1). Catalysed by pantoate--beta-alanine ligase: DOM24_02475.

Reaction sequence 18 (genes listed for only part of it)
Step 1: Dimethylallyl diphosphate + Isopentenyl diphosphate <=> Geranyl diphosphate. Dimethylallyl diphosphate + Isopentenyl diphosphate <=> Diphosphate + Geranyl diphosphate (R01658, EC 2.5.1.1). Catalysed by farnesyl diphosphate synthase: DOM24_03055.
Step 2: Geranyl diphosphate + Isopentenyl diphosphate <=> trans,trans-Farnesyl diphosphate. Geranyl diphosphate + Isopentenyl diphosphate <=> Diphosphate + trans,trans-Farnesyl diphosphate (R02003, EC 2.5.1.10). Catalysed by farnesyl diphosphate synthase: DOM24_03055.
Step 3: trans,trans-Farnesyl diphosphate + Isopentenyl diphosphate <=> Geranylgeranyl diphosphate. Reaction R02061.

Further reactions
- 3-Oxo-OPC8-CoA <=> OPC6-CoA. OPC6-CoA + Acetyl-CoA <=> CoA + 3-Oxo-OPC8-CoA (R07891, EC 2.3.1.16). Catalysed by acetyl-CoA acyltransferase: DOM24_01090.
- 3-Oxo-OPC6-CoA <=> OPC4-CoA. OPC4-CoA + Acetyl-CoA <=> CoA + 3-Oxo-OPC6-CoA (R07895, EC 2.3.1.16). Catalysed by acetyl-CoA acyltransferase: DOM24_01090.
- 3-Oxo-OPC4-CoA <=> (+)-7-Isojasmonic acid CoA. (+)-7-Isojasmonic acid CoA + Acetyl-CoA <=> CoA + 3-Oxo-OPC4-CoA (R07899, EC 2.3.1.16). Catalysed by acetyl-CoA acyltransferase: DOM24_01090.
- Acetyl-CoA <=> Acetoacetyl-CoA. 2 Acetyl-CoA <=> CoA + Acetoacetyl-CoA (R00238, EC 2.3.1.16, 2.3.1.9). Catalysed by acetyl-CoA C-acetyltransferase: DOM24_02805, DOM24_07805, DOM24_10470, DOM24_11560; acetyl-CoA acyltransferase: DOM24_01090.
- 2-Phosphoglycolate <=> Glycolate. 2-Phosphoglycolate + H2O <=> Glycolate + Orthophosphate (R01334, EC 3.1.3.18). Catalysed by phosphoglycolate phosphatase: DOM24_00955, DOM24_01560, DOM24_11260.
- Hydrogen peroxide <=> Oxygen. 2 Hydrogen peroxide <=> Oxygen + 2 H2O (R00009, EC 1.11.1.6). Catalysed by catalase: DOM24_01655, DOM24_13505, DOM24_13910.
- Glycine <=> L-Serine. 5,10-Methylenetetrahydrofolate + Glycine + H2O <=> Tetrahydrofolate + L-Serine (R00945, EC 2.1.2.1). Catalysed by glycine hydroxymethyltransferase: glyA (DOM24_09005).
- Hydroxypyruvate <=> D-Glycerate. D-Glycerate + NAD+ <=> Hydroxypyruvate + NADH + H+ (R01388, EC 1.1.1.29, 1.1.1.81). Catalysed by glycerate dehydrogenase: DOM24_12935; glyoxylate/hydroxypyruvate/2-ketogluconate reductase: DOM24_04815; glyoxylate/hydroxypyruvate reductase: DOM24_06655.
- Hydroxypyruvate <=> D-Glycerate. D-Glycerate + NADP+ <=> Hydroxypyruvate + NADPH + H+ (R01392, EC 1.1.1.79, 1.1.1.81). Catalysed by glyoxylate/hydroxypyruvate/2-ketogluconate reductase: DOM24_04815; glyoxylate/hydroxypyruvate reductase: DOM24_06655.
- Glycine <=> Ammonia. Glycine + Tetrahydrofolate + NAD+ <=> 5,10-Methylenetetrahydrofolate + Ammonia + CO2 + NADH + H+ (R01221, EC 1.4.1.27). Catalysed by dihydrolipoyl dehydrogenase: lpdA (DOM24_03500), lpdA (DOM24_05470), DOM24_12390; glycine cleavage system H protein: gcvH (DOM24_06550).
- Demethylmenaquinol <=> Menaquinol. Demethylmenaquinol + S-Adenosyl-L-methionine <=> Menaquinol + S-Adenosyl-L-homocysteine (R09736, EC 2.1.1.163). Catalysed by demethylmenaquinone methyltransferase / 2-methoxy-6-polyprenyl-1,4-benzoquinol methylase: DOM24_01300.
- D-Mannose 6-phosphate <=> D-Mannose 1-phosphate (R01818, EC 5.4.2.8). Catalysed by phosphomannomutase: DOM24_00335; phosphomannomutase / phosphoglucomutase: DOM24_11145.
- Indoleglycerol phosphate <=> Indole. Indoleglycerol phosphate <=> Indole + D-Glyceraldehyde 3-phosphate (R02340, EC 4.2.1.20). Catalysed by tryptophan synthase alpha chain: DOM24_12190; tryptophan synthase beta chain: trpB.
- L-Methionine <=> S-Adenosyl-L-methionine. Orthophosphate + Diphosphate + S-Adenosyl-L-methionine <=> ATP + L-Methionine + H2O (R00177, EC 2.5.1.6). Catalysed by S-adenosylmethionine synthetase: DOM24_07935.
- 2-[(2-Aminoethylcarbamoyl)methyl]-2-hydroxybutanedioate <=> 2-[(L-Alanin-3-ylcarbamoyl)methyl]-3-(2-aminoethylcarbamoyl)-2-hydroxypropanoate. ATP + 2-[(2-Aminoethylcarbamoyl)methyl]-2-hydroxybutanedioate + L-2,3-Diaminopropanoate <=> AMP + Diphosphate + 2-[(L-Alanin-3-ylcarbamoyl)methyl]-3-(2-aminoethylcarbamoyl)-2-hydroxypropanoate (R12311, EC 6.3.2.55). Catalysed by 2-[(L-alanin-3-ylcarbamoyl)methyl]-3-(2-aminoethylcarbamoyl)-2-hydroxypropanoate/diaminobutyryl-citryl-ethanolamine synthase: DOM24_08495.
- 2-[(L-Alanin-3-ylcarbamoyl)methyl]-3-(2-aminoethylcarbamoyl)-2-hydroxypropanoate <=> Staphyloferrin B. ATP + 2-[(L-Alanin-3-ylcarbamoyl)methyl]-3-(2-aminoethylcarbamoyl)-2-hydroxypropanoate + 2-Oxoglutarate <=> AMP + Diphosphate + Staphyloferrin B (R12312, EC 6.3.2.56). Catalysed by staphyloferrin B/achromobactin synthase: DOM24_08490.
- L-Serine <=> O-Acetyl-L-serine. L-Serine + Acetyl-CoA <=> O-Acetyl-L-serine + CoA (R00586, EC 2.3.1.30). Catalysed by serine O-acetyltransferase: cysE (DOM24_08130).
- L-Arogenate <=> L-Phenylalanine. L-Arogenate <=> L-Phenylalanine + H2O + CO2 (R00691, EC 4.2.1.51). Catalysed by chorismate mutase / prephenate dehydratase: DOM24_08865.
- Cadaverine => N-Hydroxycadaverine. Cadaverine + FADH2 + Oxygen <=> N-Hydroxycadaverine + FAD + H2O (R13598, EC 1.14.13.-). Catalysed by putrescine/cadaverine/1,3-diaminopropane N-hydroxylase: DOM24_08505.
- L-Glutamate + L-Cysteine => gamma-L-Glutamyl-L-cysteine. ATP + L-Glutamate + L-Cysteine <=> ADP + Orthophosphate + gamma-L-Glutamyl-L-cysteine (R00894, EC 6.3.2.2). Catalysed by glutamate---cysteine ligase: DOM24_13840.

This pathway is Biosynthesis of secondary metabolites - Acinetobacter radioresistens.
KEGG pathway arj01110
Class: Pathway map
